Cofactor and Prosthetic Group Biosynthesis in Staphylococcus haemolyticus JCSC1435
Subsystem of EMBL GEMs Staphylococcus haemolyticus JCSC1435, a genome-scale metabolic model of Staphylococcus haemolyticus JCSC1435. It holds 90 reactions and 80 genes.
The model file names no subsystems; reactions are grouped by the subsystem or pathway that their identifiers have in BiGG, VMH, KEGG or MetaCyc, so a group may be only a fragment of its pathway.

1. Acyl-carrier protein synthase, EC 2.7.8.7
   Apoprotein + CoA → Acyl carrier protein + H+ + Adenosine 3',5'-bisphosphate  (cytosol)
   Genes: WP_011275269.1

2. 4-amino-4-deoxychorismate synthase, EC 2.6.1.85
   Chorismate + L-Glutamine → 4-amino-4-deoxychorismate + L-Glutamate  (cytosol)
   Genes: WP_011276445.1

3. 4-aminobenzoate synthase, EC 4.1.3.38
   4-amino-4-deoxychorismate → 4-Aminobenzoate + H+ + Pyruvate  (cytosol)
   Genes: WP_011276444.1

4. Dihydropteroate synthase, EC 2.5.1.15
   4-Aminobenzoate + 6-hydroxymethyl-dihydropterin pyrophosphate → Dihydropteroate + Diphosphate  (cytosol)
   Genes: WP_011276748.1

5. Dihydrofolate synthase, EC 6.3.2.17
   ATP + Dihydropteroate + L-Glutamate → ADP + 7,8-Dihydrofolate + H+ + Phosphate  (cytosol)
   Genes: EQ029_RS05885 [WP_011275562_1]

6. Dihydrofolate reductase, EC 1.5.1.3
   7,8-Dihydrofolate + H+ + NADPH ⇌ NADP+ + 5,6,7,8-Tetrahydrofolate  (cytosol)
   Genes: EQ029_RS06935 [WP_011275775_1]

7. Glutamyl-tRNA synthetase, EC 6.1.1.24
   ATP + L-Glutamate + TRNA (Glu) → AMP + L-Glutamyl-tRNA(Glu) + Diphosphate  (cytosol)
   Genes: WP_011276733.1

8. Glutamyl-tRNA reductase, EC 1.2.1.70
   L-Glutamyl-tRNA(Glu) + H+ + NADPH → L-Glutamate 1-semialdehyde + NADP+ + TRNA (Glu)  (cytosol)
   Genes: WP_011275553.1

9. Glutamate-1-semialdehyde aminotransferase, EC 5.4.3.8
   L-Glutamate 1-semialdehyde ⇌ 5-Amino-4-oxopentanoate  (cytosol)
   Genes: WP_011275399.1 or hemL [WP_011275558_1]

10. Porphobilinogen synthase, EC 4.2.1.24
   2 5-Amino-4-oxopentanoate → H+ + 2 H2O + Porphobilinogen  (cytosol)
   Genes: hemB [WP_011275557_1]

11. Hydroxymethylbilane synthase, EC 4.3.1.8
   H2O + 4 Porphobilinogen → Hydroxymethylbilane + 4 Ammonium  (cytosol)
   Genes: hemC [WP_011275555_1]

12. Uroporphyrinogen-III synthase, EC 4.2.1.75
   Hydroxymethylbilane → H2O + Uroporphyrinogen III  (cytosol)
   Genes: EQ029_RS05855 [WP_011275556_1]

13. Uroporphyrinogen methyltransferase, EC 2.1.1.107
   2 S-Adenosyl-L-methionine + Uroporphyrinogen III → 2 S-Adenosyl-L-homocysteine + Dihydrosirohydrochlorin + H+  (cytosol)
   Genes: WP_011274742.1 or WP_011274978.1

14. Sirohydrochlorin dehydrogenase (NAD), EC 1.3.1.76
   Dihydrosirohydrochlorin + NAD+ → H+ + NADH + Sirohydrochlorin  (cytosol)
   Genes: WP_011274742.1 or WP_011274743.1

15. Sirohydrochlorin ferrochelatase, EC 4.99.1.4
   Fe2+ + Sirohydrochlorin → 3 H+ + Siroheme  (cytosol)
   Genes: WP_011274742.1 or WP_011274743.1

16. Uroporphyrinogen decarboxylase (uroporphyrinogen III), EC 4.1.1.37
   4 H+ + Uroporphyrinogen III → 4 CO2 + Coproporphyrinogen III  (cytosol)
   Genes: WP_011275429.1

17. Coproporphyrinogen oxidase (O2 required), EC 1.3.3.3
   Coproporphyrinogen III + 2 H+ + O2 → 2 CO2 + 2 H2O + Protoporphyrinogen IX  (cytosol)
   Genes: hemW [WP_011275630_1]

18. Protoporphyrinogen oxidase (aerobic), EC 1.3.3.4
   1.5 O2 + Protoporphyrinogen IX → 3 H2O + Protoporphyrin  (cytosol)
   Genes: WP_011275229.1 or WP_011275431.1

19. Ferrochelatase, EC 4.99.1.1
   Fe2+ + Protoporphyrin → 2 H+ + Protoheme  (cytosol)
   Genes: hemH [WP_011275430_1]

20. Heme O synthase, EC 2.5.1.-
   Farnesyl diphosphate + H2O + Protoheme → Heme O + Diphosphate  (cytosol)
   Genes: WP_011276112.1

21. S-adenosylmethione:2-demthylmenaquinole methyltransferase (menaquinone 8), EC 2.1.1.163
   2-Demethylmenaquinol 8 + S-Adenosyl-L-methionine → S-Adenosyl-L-homocysteine + H+ + Menaquinol 8  (cytosol)

22. 5-amino-6-(5-phosphoribosylamino)uracil reductase, EC 1.1.1.193
   5-Amino-6-(5'-phosphoribosylamino)uracil + H+ + NADPH → 5-Amino-6-(5'-phosphoribitylamino)uracil + NADP+  (cytosol)
   Genes: WP_011275455.1 and ribH [WP_011275457_1]

23. Pyrimidine phosphatase, EC 3.1.3.-
   5-Amino-6-(5'-phosphoribitylamino)uracil + H2O → 4-(1-D-Ribitylamino)-5-aminouracil + Phosphate  (cytosol)
   Genes: WP_011275455.1 and ribH [WP_011275457_1]

24. Riboflavin synthase, EC 2.5.1.78
   4-(1-D-Ribitylamino)-5-aminouracil + 3,4-dihydroxy-2-butanone 4-phosphate → 6,7-Dimethyl-8-(1-D-ribityl)lumazine + 2 H2O + Phosphate  (cytosol)
   Genes: WP_011275455.1

25. Riboflavin synthase, EC 2.5.1.9
   2 6,7-Dimethyl-8-(1-D-ribityl)lumazine → 4-(1-D-Ribitylamino)-5-aminouracil + Riboflavin  (cytosol)
   Genes: ribH [WP_011275457_1]

26. Riboflavin kinase, EC 2.7.1.26
   ATP + Riboflavin → ADP + FMN + H+  (cytosol)
   Genes: WP_011275927.1

27. FMN adenylyltransferase, EC 2.7.7.2
   ATP + FMN + H+ → FAD + Diphosphate  (cytosol)
   Genes: WP_011275927.1

28. FMN reductase, EC 1.5.1.42
   FMN + H+ + NADH → Reduced FMN + NAD+  (cytosol)
   Genes: EQ029_RS09360 [WP_011276261_1]

29. Aspartate 1-decarboxylase, EC 4.1.1.15
   L-Aspartate + H+ → Beta-Alanine + CO2  (cytosol)
   Genes: WP_002498810.1 or panD [WP_011274512_1]

30. Pantothenate synthase, EC 6.3.2.1
   Beta-Alanine + ATP + (R)-Pantoate → AMP + H+ + (R)-Pantothenate + Diphosphate  (cytosol)
   Genes: panC [WP_011274511_1]

31. Pantothenate kinase, EC 2.7.1.33
   ATP + (R)-Pantothenate → D-4'-Phosphopantothenate + ADP + H+  (cytosol)
   Genes: coaW [WP_011275216_1] or udk [WP_011275606_1]

32. Phosphopantothenate-cysteine ligase, EC 6.3.2.5
   D-4'-Phosphopantothenate + CTP + L-Cysteine → N-((R)-4-Phosphopantothenoyl)-L-cysteine + CMP + H+ + Diphosphate  (cytosol)
   Genes: coaBC [WP_011275988_1]

33. Phosphopantothenoylcysteine decarboxylase, EC 4.1.1.36
   N-((R)-4-Phosphopantothenoyl)-L-cysteine + H+ → CO2 + Pantetheine 4'-phosphate  (cytosol)
   Genes: coaBC [WP_011275988_1]

34. Pantetheine-phosphate adenylyltransferase, EC 2.7.7.3
   ATP + H+ + Pantetheine 4'-phosphate → Dephospho-CoA + Diphosphate  (cytosol)
   Genes: coaD [WP_011276104_1]

35. Dephospho-CoA kinase, EC 2.7.1.24
   ATP + Dephospho-CoA → ADP + CoA + H+  (cytosol)
   Genes: coaE [WP_011275535_1]

36. Biotin synthase, EC 2.8.1.6
   Dethiobiotin + 2 Sulfur ⇌ Biotin + Hydrogen sulfide  (cytosol)
   Genes: WP_011274598.1

37. Cyclic pyranopterin monophosphate synthase, EC 4.1.99.18
   GTP + H2O → Cyclic pyranopterin monophosphate + Diphosphate  (cytosol)

38. Molybdopterin synthase
   Cyclic pyranopterin monophosphate + Cu2+ + 2 MoaD Protein with thiocarboxylate → 5 H+ + 2 MoaD Protein with carboxylate + Molybdopterin  (cytosol)

39. Molybdopterin synthase sulfurylase
   ATP + H+ + MoaD Protein with carboxylate → MoaD Protein with bound AMP + Diphosphate  (cytosol)
   Genes: WP_037558773.1

40. MoaD sulfuration (nadh, assumed)
   IscS with bound sulfur + MoaD Protein with bound AMP + NADH → AMP + IscS sulfur acceptor protein + MoaD Protein with thiocarboxylate + NAD+  (cytosol)

41. ISC Cysteine desulfuration
   L-Cysteine + IscS sulfur acceptor protein → L-Alanine + IscS with bound sulfur  (cytosol)
   Genes: WP_011275595.1

42. Molybdopterin adenylyltransferase, EC 2.7.7.75
   ATP + H+ + Molybdopterin → Adenylated molybdopterin + Diphosphate  (cytosol)
   Genes: EQ029_RS03345 [WP_011275100_1]

43. Bis-molybdenum cofactor synthase
   Molybdenum cofactor + Adenylated molybdopterin → AMP + Bis-molybdenum cofactor + Cu2+  (cytosol)
   Genes: EQ029_RS03355 [WP_011275102_1]

44. Bis-molybdopterin guanine dinucleotide synthase (single GDP)
   Bis-molybdenum cofactor + GTP + H+ → Bis-molybdopterin mono-guanine dinucleotide + Diphosphate  (cytosol)

45. Bis-molybdopterin guanine dinucleotide synthase
   Bis-molybdopterin mono-guanine dinucleotide + GTP + H+ → Bis-molybdopterin guanine dinucleotide + Diphosphate  (cytosol)

46. Molybdenum cofactor synthase
   2 H+ + Molybdate + Adenylated molybdopterin → AMP + Cu2+ + H2O + Molybdenum cofactor  (cytosol)
   Genes: EQ029_RS03355 [WP_011275102_1]

47. 3,4-Dihydroxy-2-butanone-4-phosphate synthase, EC 4.1.99.12
   D-Ribulose 5-phosphate → 3,4-dihydroxy-2-butanone 4-phosphate + Formate + H+  (cytosol)
   Genes: WP_011275456.1

48. Glutathione oxidoreductase, EC 1.8.1.7
   Oxidized glutathione + H+ + NADPH ⇌ 2 Reduced glutathione + NADP+  (cytosol)
   Genes: EQ029_RS00750 [WP_011274546_1] or WP_041615227.1

49. Formaldehyde glutathione ligase (spontaneous), EC 4.4.1.22
   Formaldehyde + Reduced glutathione ⇌ Hydroxymethylglutathione  (cytosol)
   Genes: none (spontaneous)

50. Formaldehyde dehydrogenase, EC 1.1.1, 1.1.1.284
   Hydroxymethylglutathione + NAD+ ⇌ S-Formylglutathione + H+ + NADH  (cytosol)

51. S-Formylglutathione hydralase, EC 3.1.2.12
   S-Formylglutathione + H2O → Formate + Reduced glutathione + H+  (cytosol)
   Genes: WP_011274696.1

52. Glutathione hydralase (periplasmic), EC 3.4.19, 3.4.19.13
   Reduced glutathione + H2O → Cys-Gly + L-Glutamate  (periplasm)
   Genes: EQ029_RS02170 [WP_011274860_1]

53. GTP cyclohydrolase I, EC 3.5.4.16
   GTP + H2O → 2-Amino-4-hydroxy-6-(erythro-1,2,3-trihydroxypropyl)dihydropteridine triphosphate + Formate + H+  (cytosol)
   Genes: queF [WP_011276427_1] or folE2 [WP_011276678_1]

54. Dihydroneopterin triphosphate pyrophosphatase, EC 3.6.1.67
   2-Amino-4-hydroxy-6-(erythro-1,2,3-trihydroxypropyl)dihydropteridine triphosphate + H2O → Dihydroneopterin monophosphate + H+ + Diphosphate  (cytosol)
   Genes: WP_011275725.1 or EQ029_RS10950 [WP_011276709_1]

55. Dihydroneopterin monophosphate dephosphorylase, EC 3.6.1.-
   Dihydroneopterin monophosphate + H2O → Dihydroneopterin + Phosphate  (cytosol)
   Genes: WP_011274442.1 or WP_011275725.1

56. Dihydroneopterin aldolase reversible, EC 4.1.2.25
   Dihydroneopterin ⇌ 6-hydroxymethyl dihydropterin + Glycolaldehyde  (cytosol)
   Genes: WP_011276747.1

57. 6-hydroxymethyl-dihydropterin pyrophosphokinase, EC 2.7.6.3
   6-hydroxymethyl dihydropterin + ATP → 6-hydroxymethyl-dihydropterin pyrophosphate + AMP + H+  (cytosol)
   Genes: folK [WP_011276746_1]

58. GTP diphosphokinase, EC 2.7.6.5
   ATP + GTP → AMP + Guanosine 3'-diphosphate 5'-triphosphate + H+  (cytosol)
   Genes: EQ029_RS05995 [WP_011275585_1] or yjbM [WP_011276222_1]

59. Guanosine 3'-diphosphate 5'-triphosphate 3'-diphosphatase, EC 3.1.7.2
   Guanosine 3'-diphosphate 5'-triphosphate + H2O → GTP + Diphosphate  (cytosol)

60. Hydroxyethylthiazole kinase, EC 2.7.1.50
   4-Methyl-5-(2-hydroxyethyl)-thiazole + ATP → 4-Methyl-5-(2-phosphoethyl)-thiazole + ADP + H+  (cytosol)
   Genes: thiM [WP_011275253_1]

61. Thiamine-phosphate diphosphorylase, EC 2.5.1.3
   2-Methyl-4-amino-5-hydroxymethylpyrimidine diphosphate + 4-Methyl-5-(2-phosphoethyl)-thiazole + H+ → Diphosphate + Thiamin monophosphate  (cytosol)
   Genes: WP_011274890.1 or thiE [WP_011275254_1]

62. Thiamine-phosphate kinase, EC 2.7.4.16
   ATP + Thiamin monophosphate → ADP + Thiamine diphosphate  (cytosol)

63. 2-oxoglutarate decarboxylase, EC 4.1.1.71
   2-Oxoglutarate + H+ + Thiamine diphosphate → CO2 + Succinate semialdehyde-thiamin diphosphate anion  (cytosol)

64. 2-succinyl-6-hydroxy-2,4-cyclohexadiene 1-carboxylate synthase
   Isochorismate + Succinate semialdehyde-thiamin diphosphate anion → 2-Succinyl-6-hydroxy-2,4-cyclohexadiene-1-carboxylate + Pyruvate + Thiamine diphosphate  (cytosol)
   Genes: WP_011276189.1

65. O-succinylbenzoate-CoA synthase, EC 4.2.1.113
   2-Succinyl-6-hydroxy-2,4-cyclohexadiene-1-carboxylate → H2O + O-Succinylbenzoate  (cytosol)
   Genes: WP_011275434.1

66. O-succinylbenzoate-CoA ligase, EC 6.2.1.26
   ATP + CoA + O-Succinylbenzoate → AMP + Diphosphate + O-Succinylbenzoyl-CoA  (cytosol)
   Genes: WP_011275433.1

67. Naphthoate synthase, EC 4.1.3.36
   O-Succinylbenzoyl-CoA → CoA + 1,4-Dihydroxy-2-naphthoate  (cytosol)
   Genes: menB [WP_011276187_1]

68. 1,4-dihydroxy-2-naphthoate octaprenyltransferase
   1,4-Dihydroxy-2-naphthoate + All-trans-Octaprenyl diphosphate → 2-Demethylmenaquinone 8 + CO2 + H+ + Diphosphate  (cytosol)
   Genes: WP_011276191.1

69. Acidphosphatase, EC 3.1.3.2
   2 H2O + Thiamine diphosphate → H+ + 2 Phosphate + Thiamin  (cytosol)

70. Hydroxymethylpyrimidine kinase (ATP), EC 2.7.1.49
   4-Amino-5-hydroxymethyl-2-methylpyrimidine + ATP → 4-Amino-2-methyl-5-phosphomethylpyrimidine + ADP + H+  (cytosol)
   Genes: WP_011274890.1

71. Phosphomethylpyrimidine kinase, EC 2.7.4.7
   4-Amino-2-methyl-5-phosphomethylpyrimidine + ATP → 2-Methyl-4-amino-5-hydroxymethylpyrimidine diphosphate + ADP  (cytosol)
   Genes: WP_011274890.1 or WP_011276667.1 or thiD [WP_016931211_1]

72. Isochorismate synthase, EC 5.4.4.2
   Chorismate ⇌ Isochorismate  (cytosol)
   Genes: EQ029_RS09000 [WP_011276190_1]

73. Isopentenyl-diphosphate D-isomerase, EC 5.3.3.2
   Isopentenyl diphosphate ⇌ Dimethylallyl diphosphate  (cytosol)
   Genes: WP_011275037.1

74. Dimethylallyltranstransferase, EC 2.5.1.1
   Dimethylallyl diphosphate + Isopentenyl diphosphate → Geranyl diphosphate + Diphosphate  (cytosol)
   Genes: EQ029_RS06525 [WP_011275690_1]

75. Geranyltranstransferase, EC 2.5.1.10
   Geranyl diphosphate + Isopentenyl diphosphate → Farnesyl diphosphate + Diphosphate  (cytosol)
   Genes: EQ029_RS01970 [WP_011274815_1] or EQ029_RS06525 [WP_011275690_1]

76. Octaprenyl pyrophosphate synthase, EC 2.5.1.90
   Farnesyl diphosphate + 5 Isopentenyl diphosphate → All-trans-Octaprenyl diphosphate + 5 Diphosphate  (cytosol)

77. 3-methyl-2-oxobutanoate hydroxymethyltransferase, EC 2.1.2.11
   3-Methyl-2-oxobutanoate + H2O + 5,10-Methylenetetrahydrofolate → 2-Dehydropantoate + 5,6,7,8-Tetrahydrofolate  (cytosol)
   Genes: panB [WP_011274510_1]

78. 2-dehydropantoate 2-reductase, EC 1.1.1.169
   2-Dehydropantoate + H+ + NADPH → NADP+ + (R)-Pantoate  (cytosol)
   Genes: EQ029_RS00580 [WP_011274509_1] or WP_011274940.1

79. NAD diphosphatase, EC 3.6.1.9
   H2O + NAD+ → AMP + 2 H+ + NMN  (cytosol)
   Genes: WP_011275353.1

80. NAD kinase, EC 2.7.1.23
   ATP + NAD+ → ADP + H+ + NADP+  (cytosol)
   Genes: EQ029_RS09155 [WP_011276221_1]

81. NAD synthase (nh3), EC 6.3.1.5
   ATP + Deamino-NAD+ + Ammonium → AMP + H+ + NAD+ + Diphosphate  (cytosol)
   Genes: nadE [WP_011275346_1]

82. Nicotinamidase, EC 3.5.1.19
   H2O + Nicotinamide → Nicotinate + Ammonium  (cytosol)
   Genes: EQ029_RS04620 [WP_011275341_1]

83. Iron-sulfur cluster damage (peroxide, spontaneous)
   2 [4Fe-4S] iron-sulfur cluster + 2 H+ + Hydrogen peroxide → 2 [3Fe-4S] damaged iron-sulfur cluster + 2 Fe3+ + 2 H2O  (cytosol)
   Genes: none (spontaneous)

84. Iron-sulfur cluster repair
   [3Fe-4S] damaged iron-sulfur cluster + Fe2+ → [4Fe-4S] iron-sulfur cluster  (cytosol)
   Genes: scdA [WP_011274953_1]

85. Hypothetical enyme, EC 3.1.3.74
   H2O + Pyridoxamine 5'-phosphate → Phosphate + Pyridoxamine  (cytosol)
   Genes: WP_011276290.1

86. Pyridoxamine kinase, EC 2.7.1.35
   ATP + Pyridoxamine → ADP + H+ + Pyridoxamine 5'-phosphate  (cytosol)

87. Pyridoxine 5-phosphate phosphatase, EC 3.1.3.74
   H2O + Pyridoxine 5'-phosphate → Phosphate + Pyridoxine  (cytosol)
   Genes: WP_011275866.1 or EQ029_RS09285 [WP_011276245_1] or WP_011276290.1 or WP_011276687.1

88. Pyridoxine kinase, EC 2.7.1.35
   ATP + Pyridoxine → ADP + H+ + Pyridoxine 5'-phosphate  (cytosol)

89. Pyridoxal kinase, EC 2.7.1.35
   ATP + Pyridoxal → ADP + H+ + Pyridoxal 5'-phosphate  (cytosol)

90. Pyridoxal 5-phosphate phosphatase, EC 3.1.3.74
   H2O + Pyridoxal 5'-phosphate → Phosphate + Pyridoxal  (cytosol)
   Genes: WP_011275194.1 or WP_011275866.1 or EQ029_RS09285 [WP_011276245_1] or WP_011276290.1 or WP_011276687.1